One subsystem of Lactobacillus plantarum strain DietG20.2.2_EE (Tjmoutinho/Lactobacillus), a genome-scale metabolic model of Lactiplantibacillus plantarum: 3 reactions and 2 genes.
The model file names no subsystems; reactions are grouped by the subsystem or pathway that their identifiers have in BiGG, VMH, KEGG or MetaCyc, so a group may be only a fragment of its pathway.

reaction | equation | compartment | EC | gene rule | PMID
L-3-Aminobutyryl-CoA ammonia-lyase | L-3-Aminobutyryl-CoA <-> NH3 + H+ + Crotonyl-CoA | cytosol | 4.3.1.14 | 1590_._615_._peg_._3018 | -
6-Amino-2-oxohexanoate cyclation | 2-Oxo-6-aminocaproate -> H2O + H+ + delta1-Piperideine-2-carboxylate | cytosol | - | - | -
N2-(D-1-carboxylethyl)-L-lysine:NADP+ oxidoreductase (L-lysine-forming) | H2O + NADP + Lysopine <-> NADPH + Pyruvate + L-Lysine + H+ | cytosol | 1.5.1.16 | 1590_._615_._peg_._2878 | -

Genes: 1590_._615_._peg_._3018, 1590_._615_._peg_._2878

Subsystem: Lysine degradation